One subsystem of KBase model GCF_000973505.1, a genome-scale metabolic model of Blochmannia endosymbiont of Polyrhachis (Hedomyrma) turneri: 9 reactions and 2 genes.
The model file names no subsystems; reactions are grouped by the subsystem or pathway that their identifiers have in BiGG, VMH, KEGG or MetaCyc, so a group may be only a fragment of its pathway.

1. (R)-Mevalonate:NADP+ oxidoreductase (CoA acylating), EC 1.1.1.34
   2 NADPH + 2 H+ + HMG-CoA -> 2 NADP + CoA + Mevalonic acid  (cytosol)
   KEGG R02082

2. ATP:(R)-mevalonate 5-phosphotransferase, EC 2.7.1.36
   ATP + Mevalonic acid -> ADP + H+ + 5-phosphomevalonate  (cytosol)
   KEGG R02245

3. ATP:(R)-5-phosphomevalonate phosphotransferase, EC 2.7.4.2
   ATP + H+ + 5-phosphomevalonate -> ADP + 5-diphosphomevalonate  (cytosol)
   KEGG R03245

4. ATP:(R)-5-diphosphomevalonate carboxy-lyase (adding ATP; isopentenyl-diphosphate-forming), EC 4.1.1.33
   ATP + 5-diphosphomevalonate -> ADP + Phosphate + CO2 + Isopentenyldiphosphate  (cytosol)
   KEGG R01121

5. trans,trans-Farnesyl-diphosphate:isopentenyl-diphosphate farnesyltranstransferase, EC 2.5.1.29
   Isopentenyldiphosphate + Farnesyldiphosphate -> PPi + H+ + Geranylgeranyl diphosphate  (cytosol)
   Genes: BTURN675_RS00420
   KEGG R02061

6. Dimethylallyl-diphosphate:isopentenyl-diphosphate, EC 2.5.1.1
   Isopentenyldiphosphate + DMAPP -> PPi + H+ + Geranyldiphosphate  (cytosol)
   Genes: BTURN675_RS00420
   KEGG R01658

7. Geranyl-diphosphate:isopentenyl-diphosphate geranyltrans-transferase, EC 2.5.1.10
   Isopentenyldiphosphate + Geranyldiphosphate -> PPi + H+ + Farnesyldiphosphate  (cytosol)
   Genes: BTURN675_RS00420
   KEGG R02003

8. Undecaprenyl diphosphate synthase, EC 2.5.1.31
   8 Isopentenyldiphosphate + Farnesyldiphosphate <-> 8 PPi + 8 H+ + Bactoprenyl diphosphate  (cytosol)
   Genes: BTURN675_RS01380

9. Isopentenyl-diphosphate delta3-delta2-isomerase, EC 5.3.3.2
   Isopentenyldiphosphate -> DMAPP  (cytosol)
   KEGG R01123

Genes: BTURN675_RS00420, BTURN675_RS01380

Subsystem: Terpenoid backbone biosynthesis